SRR9206473.asm1 (Gibbons-Lab/2021_microbiome_course_data): Fatty Acid Metabolism
Organism: an organism or community that the file does not name
35 reactions and 12 genes.
The model file names no subsystems; reactions are grouped by the subsystem or pathway that their identifiers have in BiGG, VMH, KEGG or MetaCyc, so a group may be only a fragment of its pathway.

1. 3 hydroxyacyl CoA dehydratase  3 hydroxy  4Z  decenyl CoA
   3 Hydroxy 4Z decenoyl CoA <=> 2 trans 4 cis decadienoyl CoA + H2O  (cytosol)
   Genes: k141_4268_11

2. Linoleoyl-CoA hydrolase (18:2(9Z,12Z)), EC 3.1.2.2
   H2O + Linoleic coenzyme A => CoA + H+ + Linoleic acid (all cis C18:2) n-6  (cytosol)
   Rhea 40143, 40144; KEGG R08177; MetaNetX MNXR99136

3. Fatty acid  CoA ligase  tetradecenoate, EC 6.2.1.3
   ATP + CoA + Tetradecenoate (n-C14:1) => AMP + Diphosphate + Tetradecenoyl-CoA (n-C14:1CoA)  (cytosol)
   Genes: k141_1218_73 or k141_2946_139 or k141_3493_69 or k141_3576_18 or k141_62_4
   MetaNetX MNXR99148

4. Fatty acid  CoA ligase  hexanoate
   ATP + CoA + Hexanoate (n-C6:0) => AMP + Hexanoyl-CoA (n-C6:0CoA) + Diphosphate  (cytosol)
   Genes: k141_62_4

5. Fatty acid  CoA ligase  heptanoate transport via vectoral Co A coupling
   ATP [cytosol] + CoA [cytosol] + H+ [periplasm] + Heptanoate [periplasm] => AMP [cytosol] + H+ [cytosol] + Heptanoyl-COA [cytosol] + Diphosphate [cytosol]
   Genes: k141_62_4 or k141_905_16

6. Acyl CoA dehydrogenase  heptanoyl CoA
   FAD + Heptanoyl-COA + 2 H+ <=> FADH2 + Hep 2 enoyl CoA  (cytosol)

7. Fatty acid CoA thioesterase  heptanoate
   H2O + Heptanoyl-COA => CoA + H+ + Heptanoate  (cytosol)

8. Acyl-CoA synthetase (7:0)
   ATP + CoA + Heptanoate => AMP + Heptanoyl-COA + Diphosphate  (cytosol)
   Genes: k141_3493_69 or k141_62_4

9. Fatty acid  CoA ligase  Phenyl pentanoate transport via vectoral Co A coupling
   ATP [cytosol] + CoA [cytosol] + H+ [periplasm] + 5 phenylvaleric acid [periplasm] => AMP [cytosol] + H+ [cytosol] + Diphosphate [cytosol] + Phenyl Pentanoyl CoA Phe C50CoA [cytosol]
   Genes: k141_62_4 or k141_905_16

10. Acyl CoA dehydrogenase  Phenylpentanoyl CoA
   FAD + Phenyl Pentanoyl CoA Phe C50CoA + 2 H+ <=> FADH2 + Phenyl pent 2 enoyl CoA  (cytosol)

11. Fatty acid  CoA ligase  Phenyl hexanoate transport via vectoral Co A coupling
   ATP [cytosol] + CoA [cytosol] + H+ [periplasm] + 6 Phenylhexanoic acid [periplasm] => AMP [cytosol] + H+ [cytosol] + Phenyl Hexanoyl CoA Phe C160CoA [cytosol] + Diphosphate [cytosol]
   Genes: k141_62_4 or k141_905_16

12. Acyl CoA dehydrogenase  Phenylhexanoyl CoA
   FAD + Phenyl Hexanoyl CoA Phe C160CoA + 2 H+ <=> FADH2 + Phenyl hexa 2 enoyl CoA  (cytosol)

13. Fatty acid  CoA ligase  Phenyl heptanoate transport via vectoral Co A coupling
   ATP [cytosol] + CoA [cytosol] + H+ [periplasm] + 7 Phenylheptanoic acid [periplasm] => AMP [cytosol] + H+ [cytosol] + Phenyl Heptanoyl CoA Phe C70CoA [cytosol] + Diphosphate [cytosol]
   Genes: k141_62_4 or k141_905_16

14. Acyl CoA dehydrogenase  Phenylheptanoyl CoA
   FAD + Phenyl Heptanoyl CoA Phe C70CoA + 2 H+ <=> FADH2 + Phenyl hepta 2 enoyl CoA  (cytosol)

15. Fatty acid  CoA ligase  Phenyl octanoate transport via vectoral Co A coupling
   ATP [cytosol] + CoA [cytosol] + H+ [periplasm] + 8 Phenyloctanoic acid [periplasm] => AMP [cytosol] + H+ [cytosol] + Phenyl Octanoyl CoA Phe C80CoA [cytosol] + Diphosphate [cytosol]
   Genes: k141_62_4 or k141_905_16

16. Acyl CoA dehydrogenase  Phenyloctanoyl CoA
   FAD + Phenyl Octanoyl CoA Phe C80CoA + 2 H+ <=> FADH2 + Phenyl octa 2 enoyl CoA  (cytosol)

17. 3 hydroxyacyl CoA dehydrogenase  3 oxo  4Z  decenyl CoA
   3 Hydroxy 4Z decenoyl CoA + NAD+ => 3 oxo 4Z decenoyl CoA + H+ + NADH  (cytosol)

18. Palmitoyl Coenzyme A Hydrolase
   H2O + Vaccenyl coenzyme A => CoA + H+ + Vaccenic acid  (cytosol)

19. Malonyl-CoA Decarboxylase cytoplasmic, EC 4.1.1.9
   H+ + Malonyl CoA => Acetyl-CoA + CO2  (cytosol)
   Genes: k141_1218_248 and k141_1218_249 and k141_3721_33
   Rhea 18781, 18782; KEGG R00233; MetaNetX MNXR101412

20. Fatty acid synthase  n C80   lumped reaction, EC 2.3.1.85
   Acetyl-CoA + 8 H+ + 3 Malonyl CoA + 6 NADPH => 3 CO2 + 4 CoA + 2 H2O + 6 NADP+ + Octanoate (n-C8:0)  (cytosol)
   Genes: k141_3185_2
   MetaNetX MNXR99416

21. Fatty acid synthase  n C100, EC 2.3.1.85
   3 H+ + Malonyl CoA + 2 NADPH + Octanoate (n-C8:0) => CO2 + CoA + Decanoate (n-C10:0) + H2O + 2 NADP+  (cytosol)
   Genes: k141_3185_2
   MetaNetX MNXR99382

22. Fatty acid synthase  n C120, EC 2.3.1.85
   Decanoate (n-C10:0) + 3 H+ + Malonyl CoA + 2 NADPH => CO2 + CoA + Dodecanoate (n-C12:0) + H2O + 2 NADP+  (cytosol)
   Genes: k141_3185_2
   MetaNetX MNXR99386

23. Fatty acid synthase  n C140, EC 2.3.1.85
   Dodecanoate (n-C12:0) + 3 H+ + Malonyl CoA + 2 NADPH => CO2 + CoA + H2O + 2 NADP+ + Tetradecanoate (n-C14:0)  (cytosol)
   Genes: k141_3185_2 or k141_3440_3
   MetaNetX MNXR99390

24. Fatty acid synthase  n C160, EC 2.3.1.85
   3 H+ + Malonyl CoA + 2 NADPH + Tetradecanoate (n-C14:0) => CO2 + CoA + H2O + Hexadecanoate (n-C16:0) + 2 NADP+  (cytosol)
   Genes: k141_3185_2
   MetaNetX MNXR99396

25. Fatty acid synthase  n C180, EC 2.3.1.85
   3 H+ + Hexadecanoate (n-C16:0) + Malonyl CoA + 2 NADPH => CO2 + CoA + H2O + 2 NADP+ + Octadecanoate (n-C18:0)  (cytosol)
   Genes: k141_3185_2
   MetaNetX MNXR99402

26. Fatty acid oxidation (octadecanoate)
   ATP + 9 CoA + 8 FAD + 8 H2O + 8 NAD+ + Octadecanoate (n-C18:0) => 9 Acetyl-CoA + AMP + 8 FADH2 + 8 H+ + 8 NADH + Diphosphate  (cytosol)
   MetaNetX MNXR99259

27. Fatty acid synthase  n C181
   4 H+ + Hexadecanoate (n-C16:0) + Malonyl CoA + 3 NADPH + O2 => CO2 + CoA + 3 H2O + 3 NADP+ + Octadecenoate (n-C18:1)  (cytosol)
   Genes: k141_3185_2
   MetaNetX MNXR99406

28. Fatty acid synthase  n C161
   4 H+ + Malonyl CoA + 3 NADPH + O2 + Tetradecanoate (n-C14:0) => CO2 + CoA + 3 H2O + Hexadecenoate (n-C16:1) + 3 NADP+  (cytosol)
   Genes: k141_3185_2
   MetaNetX MNXR99400

29. FAO11
   ATP + 8 CoA + 6 FAD + 7 H2O + Hexadecenoate (n-C16:1) + 7 NAD+ => 8 Acetyl-CoA + AMP + 6 FADH2 + 7 H+ + 7 NADH + Diphosphate  (cytosol)
   MetaNetX MNXR99247

30. Long-Chain-Fatty-Acid Coenzyme A Ligase
   ATP + CoA + Dodecanoate (n-C12:0) => AMP + Dodecanoyl-CoA (n-C12:0CoA) + Diphosphate  (cytosol)
   Genes: k141_1218_73 or k141_2946_139 or k141_3493_69 or k141_62_4

31. PLIPA1E160, EC 3.1.1.32
   H2O + Phosphatidylethanolamine (dihexadecanoyl, n-C16:0) => 2-Acyl-sn-glycero-3-phosphoethanolamine (n-C16:0) + H+ + Hexadecanoate (n-C16:0)  (cytosol)
   MetaNetX MNXR102977

32. Fatty acid CoA thioesterase  pentanoate
   H2O + Pentanoyl-CoA => CoA + H+ + Pentanoate  (cytosol)

33. Fatty acid  CoA ligase  pentanoate
   ATP + CoA + Pentanoate => AMP + Diphosphate + Pentanoyl-CoA  (cytosol)
   Genes: k141_62_4

34. Fatty acid CoA thioesterase  nonanoate
   H2O + Nonanoyl CoA => CoA + H+ + Nonanoate  (cytosol)

35. Fatty acid  CoA ligase  nonanoic acid
   ATP + CoA + Nonanoate => AMP + Nonanoyl CoA + Diphosphate  (cytosol)
   Genes: k141_62_4